# Cardiolipin Biosynthesis CL(i-13:0/a-13:0/a-13:0/i-13:0) (SMP0055287, PW056204)

Organism: Homo sapiens
Category: Disease

## Summary
Cardiolipin (CL) is an important component of the inner mitochondrial membrane where it constitutes about 20% of the total lipid composition. It is essential for the optimal function of numerous enzymes that are involved in mitochondrial energy metabolism. (Wikipedia) Cardiolipin biosynthesis occurs mainly in the mitochondria, but there also exists an alternative synthesis route for CDP-diacylglycerol that takes place in the endoplasmic reticulum. This second route may supplement this pathway. All membrane-localized enzymes are coloured dark green in the image. First, dihydroxyacetone phosphate (or glycerone phosphate) from glycolysis is used by the cytosolic enzyme glycerol-3-phosphate dehydrogenase [NAD(+)] to synthesize sn-glycerol 3-phosphate. Second, the mitochondrial outer membrane enzyme glycerol-3-phosphate acyltransferase esterifies an acyl-group to the sn-1 position of sn-glycerol 3-phosphate to form 1-acyl-sn-glycerol 3-phosphate (lysophosphatidic acid or LPA). Third, the enzyme 1-acyl-sn-glycerol-3-phosphate acyltransferase converts LPA into phosphatidic acid (PA or 1,2-diacyl-sn-glycerol 3-phosphate) by esterifying an acyl-group to the sn-2 position of the glycerol backbone. PA is then transferred to the inner mitochondrial membrane to continue cardiolipin synthesis. Fourth, magnesium-dependent phosphatidate cytidylyltransferase catalyzes the conversion of PA into CDP-diacylglycerol. Fifth, CDP-diacylglycerol--glycerol-3-phosphate 3-phosphatidyltransferase synthesizes phosphatidylglycerophosphate (PGP). Sixth, phosphatidylglycerophosphatase and protein-tyrosine phosphatase dephosphorylates PGP to form phosphatidylglycerol (PG). Last, cardiolipin synthase catalyzes the synthesis of cardiolipin by transferring a phosphatidyl group from a second CDP-diacylglycerol to PG. It requires a divalent metal cation cofactor. Newly synthesized cardiolipins undergo remodeling, a process carried out by the enzyme tafazzin. A mutated tafazzin gene disrupts this post-synthetic remodeling and causes Barth syndrome (BTHS), an X-linked human disease (PMID: 16973164). BTHS patients seem to lack acyl specificity and consequently, many potential cardiolipin species can exist (PMID: 16226238).

## Steps
1. NADH + Dihydroxyacetone phosphate + Hydrogen Ion => NAD + Glycerol 3-phosphate; catalyst: Glycerol-3-phosphate dehydrogenase [NAD(+)], cytoplasmic (GPD1)
2. Isotridecanoyl-CoA + Glycerol 3-phosphate => Coenzyme A + LPA(i-13:0/0:0); catalyst: Glycerol-3-phosphate acyltransferase 1, mitochondrial (GPAM)
3. Anteisotridecanoyl-CoA + LPA(i-13:0/0:0) => Coenzyme A + PA(i-13:0/a-13:0); catalyst: 1-acyl-sn-glycerol-3-phosphate acyltransferase epsilon (AGPAT5)
4. Cytidine triphosphate + PA(i-13:0/a-13:0) => CDP-DG(i-13:0/a-13:0) + Pyrophosphate; catalyst: Phosphatidate cytidylyltransferase 2 (CDS2); EC 2.7.7.41
5. CDP-DG(i-13:0/a-13:0) + Glycerol 3-phosphate => Cytidine monophosphate + PGP(i-13:0/a-13:0); catalyst: CDP-diacylglycerol--glycerol-3-phosphate 3-phosphatidyltransferase, mitochondrial (PGS1); EC 2.7.8.5
6. PGP(i-13:0/a-13:0) + Water => PG(i-13:0/a-13:0) + Phosphate; catalyst: Phosphatidylglycerophosphatase and protein-tyrosine phosphatase 1 (PTPMT1)
7. CDP-DG(a-13:0/i-13:0) + PG(i-13:0/a-13:0) => Cytidine monophosphate + CL(i-13:0/a-13:0/a-13:0/i-13:0); catalyst: Cardiolipin synthase (CRLS1)

## Linked pathways
Glycolysis via Dihydroxyacetone phosphate

## Proteins
Phosphatidate cytidylyltransferase 2 (CDS2, O95674); Cardiolipin synthase (CRLS1, Q9UJA2); CDP-diacylglycerol--glycerol-3-phosphate 3-phosphatidyltransferase, mitochondrial (PGS1, Q32NB8); Glycerol-3-phosphate acyltransferase 1, mitochondrial (GPAM, Q9HCL2); Glycerol-3-phosphate dehydrogenase [NAD(+)], cytoplasmic (GPD1, P21695); Phosphatidylglycerophosphatase and protein-tyrosine phosphatase 1 (PTPMT1, Q8WUK0); 1-acyl-sn-glycerol-3-phosphate acyltransferase epsilon (AGPAT5, Q9NUQ2)

## Metabolites
Anteisotridecanoyl-CoA; CDP-DG(a-13:0/i-13:0); CDP-DG(i-13:0/a-13:0); CL(i-13:0/a-13:0/a-13:0/i-13:0); Coenzyme A; Cytidine monophosphate; Cytidine triphosphate; Dihydroxyacetone phosphate; Glycerol 3-phosphate; Hydrogen Ion; Isotridecanoyl-CoA; LPA(i-13:0/0:0); NAD; NADH; PA(i-13:0/a-13:0); PG(i-13:0/a-13:0); PGP(i-13:0/a-13:0); Phosphate; Pyrophosphate; Water

## References
PMID 16678169, PMID 21173190, PMID 22409430, PMID 18238778, PMID 16460752, PMID 24549054, PMID 7772607, PMID 14702039, PMID 17974005